AGORA2 Bifidobacterium dentium ATCC 27679: Peptide metabolism
Organism: Bifidobacterium dentium ATCC 27679
18 reactions and 2 genes.

1. Hydrolysis of L-alanyl-L-aspartate, EC 3.4.11.23
   L-alanyl-L-aspartate + H2O <=> L-alanine + L-aspartate  (cytosol)
   Genes: HMPREF0168_RS06410 or HMPREF0168_RS00850
   MetaNetX MNXR63966

2. Hydrolysis of L-alanyl-L-glutamine, EC 3.4.11.23
   L-alanyl-L-glutamine + H2O <=> L-alanine + L-glutamine  (cytosol)
   Genes: HMPREF0168_RS06410 or HMPREF0168_RS00850
   MetaNetX MNXR63967

3. Hydrolysis of L-alanyl-L-glutamate, EC 3.4.11.23
   L-alanyl-L-glutamate + H2O <=> L-alanine + L-glutamate  (cytosol)
   Genes: HMPREF0168_RS06410 or HMPREF0168_RS00850
   MetaNetX MNXR46338

4. Hydrolysis of L-alanylglycine, EC 3.4.11.23
   L-alanylglycine + H2O <=> L-alanine + Glycine  (cytosol)
   Genes: HMPREF0168_RS06410 or HMPREF0168_RS00850
   MetaNetX MNXR63968

5. Hydrolysis of L-alanyl-L-histidine, EC 3.4.11.23
   L-alanyl-L-histidine + H2O <=> L-alanine + L-histidine  (cytosol)
   Genes: HMPREF0168_RS06410 or HMPREF0168_RS00850
   MetaNetX MNXR63969

6. Hydrolysis of L-alanyl-L-leucine, EC 3.4.11.23
   L-alanyl-L-leucine + H2O <=> L-alanine + L-leucine  (cytosol)
   Genes: HMPREF0168_RS06410 or HMPREF0168_RS00850
   MetaNetX MNXR14387

7. Hydrolysis of L-alanyl-L-threonine, EC 3.4.11.23
   L-alanyl-L-threonine + H2O <=> L-alanine + L-threonine  (cytosol)
   Genes: HMPREF0168_RS06410 or HMPREF0168_RS00850
   MetaNetX MNXR80879

8. Hydrolysis of L-methionyl-L-alanine, EC 3.4.11.23
   H2O + L-methionyl-L-alanine <=> L-alanine + L-methionine  (cytosol)
   Genes: HMPREF0168_RS06410 or HMPREF0168_RS00850
   MetaNetX MNXR80876

9. Hydrolysis of Glycyl-L-methionine, EC 3.4.11.23
   Glycyl-L-methionine + H2O <=> Glycine + L-methionine  (cytosol)
   Genes: HMPREF0168_RS06410 or HMPREF0168_RS00850
   MetaNetX MNXR63965

10. Hydrolysis of Glycyl-L-asparagine, EC 3.4.11.23
   Glycyl-L-asparagine + H2O <=> L-asparagine + Glycine  (cytosol)
   Genes: HMPREF0168_RS06410 or HMPREF0168_RS00850
   MetaNetX MNXR63971

11. Hydrolysis of Glycyl-L-aspartate, EC 3.4.11.23
   Glycyl-L-aspartate + H2O <=> L-aspartate + Glycine  (cytosol)
   Genes: HMPREF0168_RS06410 or HMPREF0168_RS00850
   MetaNetX MNXR63975

12. Hydrolysis of Glycyl-L-glutamine, EC 3.4.11.23
   Glycyl-L-glutamine + H2O <=> L-glutamine + Glycine  (cytosol)
   Genes: HMPREF0168_RS06410 or HMPREF0168_RS00850
   MetaNetX MNXR63972

13. Hydrolysis of Glycyl-L-glutamate, EC 3.4.11.23
   Glycyl-L-glutamate + H2O <=> L-glutamate + Glycine  (cytosol)
   Genes: HMPREF0168_RS06410 or HMPREF0168_RS00850
   MetaNetX MNXR63973

14. Hydrolysis of Glycylleucine, EC 3.4.11.2
   Glycylleucine + H2O <=> Glycine + L-leucine  (cytosol)
   Genes: HMPREF0168_RS06410 or HMPREF0168_RS00850
   MetaNetX MNXR100349

15. Hydrolysis of Glycylphenylalanine, EC 3.4.11.2
   Glycylphenylalanine + H2O <=> Glycine + L-phenylalanine  (cytosol)
   Genes: HMPREF0168_RS06410 or HMPREF0168_RS00850
   MetaNetX MNXR100357

16. Hydrolysis of Prolylglycine, EC 3.4.13.18
   Glycylproline + H2O <=> Glycine + L-proline  (cytosol)
   Genes: HMPREF0168_RS06410 or HMPREF0168_RS00850
   MetaNetX MNXR100360

17. Hydrolysis of Glycyl-L-tyrosine, EC 3.4.11.23
   Glycyl-L-tyrosine + H2O <=> Glycine + L-tyrosine  (cytosol)
   Genes: HMPREF0168_RS06410 or HMPREF0168_RS00850
   MetaNetX MNXR29607

18. Gly-Cys aminopeptidase
   Gly-Cys + H2O => L-cysteine + Glycine  (cytosol)
   Genes: HMPREF0168_RS06410 or HMPREF0168_RS00850
   MetaNetX MNXR29604